Pathway: Metabolic pathways - Herbaspirillum seropedicae Z67 (part 9 of 9)
KEGG pathway hsz01100
Organism: Herbaspirillum seropedicae Z67 (Prokaryotes > Bacteria > Betaproteobacteria > Herbaspirillum)
Projected from a reference pathway through KEGG orthologs, so not all of it need apply to this organism.

[Further reactions]
- 2-Keto-D-gluconic acid <=> D-Gluconic acid. D-Gluconic acid + FAD <=> 2-Keto-D-gluconic acid + FADH2 (R01741, EC 1.1.99.3). Catalysed by gluconate 2-dehydrogenase alpha chain: ACP92_16740, ACP92_22365, ACP92_22785; gluconate 2-dehydrogenase gamma chain: ACP92_16745, ACP92_22360, ACP92_22780.
- O-Acetyl-L-homoserine <=> L-Homoserine. Acetyl-CoA + L-Homoserine <=> CoA + O-Acetyl-L-homoserine (R01776, EC 2.3.1.31). Catalysed by homoserine O-acetyltransferase/O-succinyltransferase: metX, ACP92_05350.
- D-Glucosamine <=> D-Glucosamine 6-phosphate. ATP + D-Glucosamine <=> ADP + D-Glucosamine 6-phosphate (R01961, EC 2.7.1.8). Catalysed by glucosamine kinase: ACP92_22735.
- O-Acetyl-L-homoserine <=> L-Homocysteine. O-Acetyl-L-homoserine + Thiosulfate + Thioredoxin + H+ <=> L-Homocysteine + Sulfite + Thioredoxin disulfide + Acetate (R02026). Catalysed by O-acetylhomoserine (thiol)-lyase: ACP92_16440, ACP92_18290.
- Imidazole-4-acetaldehyde <=> Imidazole-4-acetate. Imidazole-4-acetaldehyde + NAD+ + H2O <=> Imidazole-4-acetate + NADH + H+ (R04065, EC 1.2.1.3). Catalysed by aldehyde dehydrogenase (NAD+): ACP92_04810, ACP92_05115, ACP92_05705, ACP92_11250.
- Nicotinamide-beta-riboside <=> Nicotinamide D-ribonucleotide. Nicotinamide D-ribonucleotide + H2O <=> Nicotinamide-beta-riboside + Orthophosphate (R02323, EC 3.1.3.5). Catalysed by 5'-nucleotidase: ACP92_21150; 5'/3'-nucleotidase: ACP92_14840.
- Nicotinamide D-ribonucleotide <=> NAD+. ATP + Nicotinamide D-ribonucleotide <=> Diphosphate + NAD+ (R00137, EC 2.7.7.1, 2.7.7.18). Catalysed by nicotinate-nucleotide adenylyltransferase: ACP92_17750; bifunctional NMN adenylyltransferase/nudix hydrolase: ACP92_22840.
- Nicotinamide D-ribonucleotide <=> Nicotinate D-ribonucleotide. Nicotinamide D-ribonucleotide + H2O <=> Nicotinate D-ribonucleotide + Ammonia (R02322, EC 3.5.1.42). Catalysed by nicotinamide-nucleotide amidase: ACP92_11535, ACP92_16840.
- L-Rhamnose <=> L-Rhamnulose (R02437, EC 5.3.1.14). Catalysed by L-rhamnose isomerase / sugar isomerase: ACP92_22220.
- 2-Dehydro-3-deoxy-L-rhamnonate <=> 2,4-Diketo-3-deoxy-L-fuconate. 2-Dehydro-3-deoxy-L-rhamnonate + NAD+ <=> 2,4-Diketo-3-deoxy-L-fuconate + NADH + H+ (R11339, EC 1.1.1.401). Catalysed by 2-dehydro-3-deoxy-L-rhamnonate dehydrogenase (NAD+): ACP92_02925, ACP92_06345.
- Deoxyuridine <=> dUMP. dUMP + H2O <=> Deoxyuridine + Orthophosphate (R02102, EC 3.1.3.5). Catalysed by 5'-nucleotidase: ACP92_21150; 5'/3'-nucleotidase: ACP92_14840.
- (R)-Lactaldehyde <=> Methylglyoxal. (R)-Lactaldehyde + NAD+ <=> Methylglyoxal + NADH + H+ (R02527, EC 1.1.1.79). Catalysed by glyoxylate/hydroxypyruvate reductase: ACP92_05650, ACP92_12425.
- (R)-S-Lactoylglutathione <=> Methylglyoxal. (R)-S-Lactoylglutathione <=> Glutathione + Methylglyoxal (R02530, EC 4.4.1.5). Catalysed by lactoylglutathione lyase: ACP92_03550.
- beta-D-Fructose 6-phosphate <=> alpha-D-Glucose 6-phosphate. alpha-D-Glucose 6-phosphate <=> beta-D-Fructose 6-phosphate (R02740, EC 5.3.1.9). Catalysed by glucose-6-phosphate isomerase: ACP92_05510, pgi.
- 2-Deoxy-D-ribose 5-phosphate <=> D-Glyceraldehyde 3-phosphate. 2-Deoxy-D-ribose 5-phosphate <=> D-Glyceraldehyde 3-phosphate + Acetaldehyde (R01066, EC 4.1.2.4). Catalysed by deoxyribose-phosphate aldolase: ACP92_05120.
- 2-Deoxy-D-ribose 5-phosphate <=> Deoxyribose. 2-Deoxy-D-ribose 5-phosphate + ADP <=> Deoxyribose + ATP (R02750, EC 2.7.1.15). Catalysed by ribokinase: ACP92_05105, ACP92_11490.
- 3-Oxoacyl-[acyl-carrier protein] <=> (3R)-3-Hydroxyacyl-[acyl-carrier protein]. (3R)-3-Hydroxyacyl-[acyl-carrier protein] + NADP+ <=> 3-Oxoacyl-[acyl-carrier protein] + NADPH + H+ (R02767, EC 1.1.1.100). Catalysed by 3-oxoacyl-[acyl-carrier protein] reductase: ACP92_06760, fabG, ACP92_14060, ACP92_16605, ACP92_19035, ACP92_19435.
- (3R)-3-Hydroxyacyl-[acyl-carrier protein] <=> trans-2,3-Dehydroacyl-[acyl-carrier protein]. (3R)-3-Hydroxyacyl-[acyl-carrier protein] <=> trans-2,3-Dehydroacyl-[acyl-carrier protein] + H2O (R10208, EC 4.2.1.59). Catalysed by 3-hydroxyacyl-[acyl-carrier-protein] dehydratase: fabZ.
- UDP-N-acetylmuramoyl-L-alanine <=> UDP-N-acetylmuramoyl-L-alanyl-D-glutamate. ATP + UDP-N-acetylmuramoyl-L-alanine + D-Glutamate <=> ADP + Orthophosphate + UDP-N-acetylmuramoyl-L-alanyl-D-glutamate (R02783, EC 6.3.2.9). Catalysed by UDP-N-acetylmuramoylalanine--D-glutamate ligase: ACP92_01655.
- UDP-N-acetylmuramoyl-L-alanyl-gamma-D-glutamyl-L-lysine <=> UDPMurNAc(oyl-L-Ala-D-gamma-Glu-L-Lys-D-Ala-D-Ala). ATP + UDP-N-acetylmuramoyl-L-alanyl-gamma-D-glutamyl-L-lysine + D-Alanyl-D-alanine <=> ADP + Orthophosphate + UDPMurNAc(oyl-L-Ala-D-gamma-Glu-L-Lys-D-Ala-D-Ala) (R04573, EC 6.3.2.10). Catalysed by UDP-N-acetylmuramoyl-tripeptide--D-alanyl-D-alanine ligase: ACP92_01645.
- UDPMurNAc(oyl-L-Ala-D-gamma-Glu-L-Lys-D-Ala-D-Ala) <=> MurAc(oyl-L-Ala-D-gamma-Glu-L-Lys-D-Ala-D-Ala)-diphospho-undecaprenol. UDPMurNAc(oyl-L-Ala-D-gamma-Glu-L-Lys-D-Ala-D-Ala) + di-trans,poly-cis-Undecaprenyl phosphate <=> UMP + MurAc(oyl-L-Ala-D-gamma-Glu-L-Lys-D-Ala-D-Ala)-diphospho-undecaprenol (R05629, EC 2.7.8.13). Catalysed by phospho-N-acetylmuramoyl-pentapeptide-transferase: ACP92_01650.
- MurAc(oyl-L-Ala-D-gamma-Glu-L-Lys-D-Ala-D-Ala)-diphospho-undecaprenol <=> Undecaprenyl-diphospho-N-acetylmuramoyl-(N-acetylglucosamine)-L-alanyl-gamma-D-glutamyl-L-lysyl-D-alanyl-D-alanine. MurAc(oyl-L-Ala-D-gamma-Glu-L-Lys-D-Ala-D-Ala)-diphospho-undecaprenol + UDP-N-acetyl-alpha-D-glucosamine <=> Undecaprenyl-diphospho-N-acetylmuramoyl-(N-acetylglucosamine)-L-alanyl-gamma-D-glutamyl-L-lysyl-D-alanyl-D-alanine + UDP (R05662, EC 2.4.1.227). Catalysed by UDP-N-acetylglucosamine--N-acetylmuramyl-(pentapeptide) pyrophosphoryl-undecaprenol N-acetylglucosamine transferase: ACP92_01665.
- XTP <=> Xanthosine 5'-phosphate. XTP + H2O <=> Xanthosine 5'-phosphate + Diphosphate (R02720, EC 3.6.1.66). Catalysed by XTP/dITP diphosphohydrolase: ACP92_10650.
- Pantetheine <=> Pantetheine 4'-phosphate. ATP + Pantetheine <=> ADP + Pantetheine 4'-phosphate (R02971, EC 2.7.1.33). Catalysed by type III pantothenate kinase: ACP92_21485.
- UDP-N-acetylmuramoyl-L-alanine <=> UDP-N-acetylmuramate. ATP + UDP-N-acetylmuramate + L-Alanine <=> ADP + Orthophosphate + UDP-N-acetylmuramoyl-L-alanine (R03193, EC 6.3.2.8). Catalysed by UDP-N-acetylmuramate--alanine ligase: murC (ACP92_01670).
- 4-Trimethylammoniobutanal <=> 4-Trimethylammoniobutanoate. 4-Trimethylammoniobutanal + NAD+ + H2O <=> 4-Trimethylammoniobutanoate + NADH + H+ (R03283, EC 1.2.1.3). Catalysed by aldehyde dehydrogenase (NAD+): ACP92_04810, ACP92_05115, ACP92_05705, ACP92_11250.
- 3-Hydroxyphenylacetate <=> 3,4-Dihydroxyphenylacetate. 3-Hydroxyphenylacetate + Oxygen + NADH + H+ <=> 3,4-Dihydroxyphenylacetate + NAD+ + H2O (R03299, EC 1.14.14.9). Catalysed by flavin reductase (NADH): ACP92_06700, ACP92_07435.
- 2-Carboxy-2,5-dihydro-5-oxofuran-2-acetate <=> 3-Carboxy-cis,cis-muconate (R03307, EC 5.5.1.2). Catalysed by 3-carboxy-cis,cis-muconate cycloisomerase: ACP92_19910.
- 3-Carboxy-cis,cis-muconate <=> 3,4-Dihydroxybenzoate. 3,4-Dihydroxybenzoate + Oxygen <=> 3-Carboxy-cis,cis-muconate (R01631, EC 1.13.11.3). Catalysed by protocatechuate 3,4-dioxygenase, alpha subunit: ACP92_19905; protocatechuate 3,4-dioxygenase, beta subunit: ACP92_19900.
- 2-Carboxy-2,5-dihydro-5-oxofuran-2-acetate <=> 2-Oxo-2,3-dihydrofuran-5-acetate. 2-Carboxy-2,5-dihydro-5-oxofuran-2-acetate <=> 2-Oxo-2,3-dihydrofuran-5-acetate + CO2 (R03470, EC 4.1.1.44). Catalysed by 4-carboxymuconolactone decarboxylase: ACP92_11610, ACP92_17550.
- 3'-AMP <=> Adenosine. 3'-AMP + H2O <=> Adenosine + Orthophosphate (R01562, EC 3.1.3.6). Catalysed by 5'/3'-nucleotidase: ACP92_14840.
- 3'-UMP <=> Uridine. 3'-UMP + H2O <=> Uridine + Orthophosphate (R01877, EC 3.1.3.6). Catalysed by 5'/3'-nucleotidase: ACP92_14840.
- Carbamate <=> Carbamoyl phosphate. ATP + Carbamate <=> ADP + Carbamoyl phosphate (R01395, EC 6.3.5.5). Catalysed by carbamoyl-phosphate synthase large subunit: carB; carbamoyl-phosphate synthase small subunit: ACP92_06915.
- L-Selenocysteine <=> L-Alanine + Hydrogen selenide. L-Selenocysteine + Reduced acceptor <=> Hydrogen selenide + L-Alanine + Acceptor (R03599, EC 4.4.1.16). Catalysed by cysteine desulfurase / selenocysteine lyase: ACP92_11665.
- Hydrogen selenide <=> Selenophosphoric acid. ATP + Hydrogen selenide + H2O <=> AMP + Selenophosphoric acid + Orthophosphate (R03595, EC 2.7.9.3). Catalysed by selenide, water dikinase: ACP92_15820.
- Selenophosphoric acid <=> L-Selenocysteinyl-tRNA(Sec). L-Seryl-tRNA(Sec) + Selenophosphoric acid <=> L-Selenocysteinyl-tRNA(Sec) + Orthophosphate (R08219, EC 2.9.1.1). Catalysed by L-seryl-tRNA(Ser) seleniumtransferase: ACP92_08405.
- Glutaminyl-tRNA <=> L-Glutamine. ATP + L-Glutamine + tRNA(Gln) <=> AMP + Diphosphate + Glutaminyl-tRNA (R03652, EC 6.1.1.18). Catalysed by glutaminyl-tRNA synthetase: ACP92_18045.
- 2-Dehydro-3-deoxy-L-fuconate <=> L-Fuconate. L-Fuconate <=> 2-Dehydro-3-deoxy-L-fuconate + H2O (R03688, EC 4.2.1.68). Catalysed by L-fuconate dehydratase: ACP92_05235.
- Aminoacetone <=> Methylglyoxal. Aminoacetone + H2O + Oxygen <=> Methylglyoxal + Ammonia + Hydrogen peroxide (R02529, EC 1.4.3.21). Catalysed by primary-amine oxidase: tynA.
- Phylloquinone <=> Phylloquinol. Phylloquinone + NADH + H+ <=> Phylloquinol + NAD+ (R03816, EC 1.6.5.2). Catalysed by NAD(P)H dehydrogenase (quinone): ACP92_16550, ACP92_17815.
- Glutaminyl-tRNA <=> L-Glutamyl-tRNA(Gln). Glutaminyl-tRNA + L-Glutamate + Orthophosphate + ADP <=> L-Glutamyl-tRNA(Gln) + L-Glutamine + ATP + H2O (R03905, EC 6.3.5.7). Catalysed by aspartyl-tRNA(Asn)/glutamyl-tRNA(Gln) amidotransferase subunit A: ACP92_09145, ACP92_23285; aspartyl-tRNA(Asn)/glutamyl-tRNA(Gln) amidotransferase subunit B: gatB (ACP92_23280); aspartyl-tRNA(Asn)/glutamyl-tRNA(Gln) amidotransferase subunit C: ACP92_23290.
- 3'-CMP <=> Cytidine. 3'-CMP + H2O <=> Cytidine + Orthophosphate (R02370, EC 3.1.3.6). Catalysed by 5'/3'-nucleotidase: ACP92_14840.
- 3-Hydroxyisovaleryl-CoA <=> 3-Methylcrotonyl-CoA. 3-Hydroxyisovaleryl-CoA <=> 3-Methylcrotonyl-CoA + H2O (R04137, EC 4.2.1.17). Catalysed by enoyl-CoA hydratase: ACP92_19385, ACP92_20645.
- (2S,3S)-3-Hydroxy-2-methylbutanoyl-CoA <=> 2-Methylbut-2-enoyl-CoA. (2S,3S)-3-Hydroxy-2-methylbutanoyl-CoA <=> 2-Methylbut-2-enoyl-CoA + H2O (R04204, EC 4.2.1.17). Catalysed by enoyl-CoA hydratase: ACP92_19385, ACP92_20645.
- 2-Methylbut-2-enoyl-CoA <=> (S)-2-Methylbutanoyl-CoA. (S)-2-Methylbutanoyl-CoA + Acceptor <=> 2-Methylbut-2-enoyl-CoA + Reduced acceptor (R03172, EC 1.3.8.1, 1.3.8.7). Catalysed by butyryl-CoA dehydrogenase: ACP92_04640; acyl-CoA dehydrogenase: ACP92_14040.
- O-1-Alk-1-enyl-2-acyl-sn-glycero-3-phosphoethanolamine <=> 1-Alkenyl-2-acylglycerol. O-1-Alk-1-enyl-2-acyl-sn-glycero-3-phosphoethanolamine + H2O <=> 1-Alkenyl-2-acylglycerol + Ethanolamine phosphate (R07381, EC 3.1.4.3). Catalysed by phospholipase C: ACP92_13045.
- O-1-Alk-1-enyl-2-acyl-sn-glycero-3-phosphoethanolamine <=> 2-Acyl-1-(1-alkenyl)-sn-glycero-3-phosphate. O-1-Alk-1-enyl-2-acyl-sn-glycero-3-phosphoethanolamine + H2O <=> 2-Acyl-1-(1-alkenyl)-sn-glycero-3-phosphate + Ethanolamine (R07385, EC 3.1.4.4). Catalysed by phospholipase D1/2: ACP92_12375.
- 3-(3-Hydroxyphenyl)propanoic acid <=> 3-(2,3-Dihydroxyphenyl)propanoate. 3-(3-Hydroxyphenyl)propanoic acid + Oxygen + NADH + H+ <=> 3-(2,3-Dihydroxyphenyl)propanoate + H2O + NAD+ (R06786, EC 1.14.13.127). Catalysed by 3-(3-hydroxy-phenyl)propionate hydroxylase: ACP92_02705, ACP92_07800, ACP92_19680.
- 5-Hydroxyindoleacetaldehyde <=> 5-Hydroxyindoleacetate. 5-Hydroxyindoleacetaldehyde + NAD+ + H2O <=> 5-Hydroxyindoleacetate + H+ + NADH (R04903, EC 1.2.1.3). Catalysed by aldehyde dehydrogenase (NAD+): ACP92_04810, ACP92_05115, ACP92_05705, ACP92_11250.
- L-Selenocystathionine <=> Selenohomocysteine. L-Selenocystathionine + H2O <=> Selenohomocysteine + Ammonia + Pyruvate (R04941, EC 4.4.1.13). Catalysed by cysteine-S-conjugate beta-lyase: ACP92_14990.
- Selenohomocysteine <=> L-Selenomethionine. Selenohomocysteine + 5-Methyltetrahydropteroyltri-L-glutamate <=> L-Selenomethionine + Tetrahydropteroyltri-L-glutamate (R09365, EC 2.1.1.13, 2.1.1.14). Catalysed by 5-methyltetrahydrofolate--homocysteine methyltransferase: ACP92_21720; 5-methyltetrahydropteroyltriglutamate--homocysteine methyltransferase: ACP92_02805.
- L-Selenomethionine <=> Selenomethionyl-tRNA(Met). ATP + L-Selenomethionine + tRNA(Met) <=> AMP + Diphosphate + Selenomethionyl-tRNA(Met) (R04773, EC 6.1.1.10). Catalysed by methionyl-tRNA synthetase: ACP92_15470.
- Guanosine 3'-phosphate <=> Guanosine. Guanosine 3'-phosphate + H2O <=> Guanosine + Orthophosphate (R02148, EC 3.1.3.6). Catalysed by 5'/3'-nucleotidase: ACP92_14840.
- trans-3-Chloroacrylic acid <=> trans-3-Chloroallyl aldehyde. trans-3-Chloroallyl aldehyde + H2O <=> trans-3-Chloroacrylic acid + 2 H+ (R05237, EC 1.2.1.3). Catalysed by aldehyde dehydrogenase (NAD+): ACP92_04810, ACP92_05115, ACP92_05705, ACP92_11250.
- trans-3-Chloroallyl aldehyde <=> trans-3-Chloro-2-propene-1-ol. trans-3-Chloro-2-propene-1-ol + NAD+ <=> trans-3-Chloroallyl aldehyde + NADH + H+ (R05233, EC 1.1.1.1). Catalysed by S-(hydroxymethyl)glutathione dehydrogenase / alcohol dehydrogenase: ACP92_13600; alcohol dehydrogenase, propanol-preferring: ACP92_04830.
- cis-3-Chloroacrylic acid <=> cis-3-Chloroallyl aldehyde. cis-3-Chloroallyl aldehyde + H2O <=> cis-3-Chloroacrylic acid + 2 H+ (R05238, EC 1.2.1.3). Catalysed by aldehyde dehydrogenase (NAD+): ACP92_04810, ACP92_05115, ACP92_05705, ACP92_11250.
- cis-3-Chloroallyl aldehyde <=> cis-3-Chloro-2-propene-1-ol. cis-3-Chloro-2-propene-1-ol + NAD+ <=> cis-3-Chloroallyl aldehyde + NADH + H+ (R05234, EC 1.1.1.1). Catalysed by S-(hydroxymethyl)glutathione dehydrogenase / alcohol dehydrogenase: ACP92_13600; alcohol dehydrogenase, propanol-preferring: ACP92_04830.
- Chloroacetic acid <=> Chloroacetaldehyde. Chloroacetaldehyde + NAD+ + H2O <=> Chloroacetic acid + NADH + H+ (R05286, EC 1.2.1.3). Catalysed by aldehyde dehydrogenase (NAD+): ACP92_04810, ACP92_05115, ACP92_05705, ACP92_11250.
- Chloroacetic acid <=> Glycolate. Chloroacetic acid + H2O <=> Glycolate + Hydrochloric acid (R05287, EC 3.8.1.2). Catalysed by 2-haloacid dehalogenase: ACP92_05660, ACP92_23210.
- 2-Chloromaleylacetate <=> 2-Maleylacetate. 2-Chloromaleylacetate + NADH <=> 2-Maleylacetate + NAD+ + Cl- (R05355, EC 1.3.1.32). Catalysed by maleylacetate reductase: ACP92_18550.
- cis-2-Chloro-4-carboxymethylenebut-2-en-1,4-olide <=> 2-Chloromaleylacetate. cis-2-Chloro-4-carboxymethylenebut-2-en-1,4-olide + H2O <=> 2-Chloromaleylacetate (R05511, EC 3.1.1.45). Catalysed by carboxymethylenebutenolidase: ACP92_02270.
- Biuret <=> Urea-1-carboxylate. Biuret + H2O <=> Urea-1-carboxylate + Ammonia (R05563, EC 3.5.1.84). Catalysed by biuret amidohydrolase: ACP92_07065, ACP92_07075.
- D-Arabitol <=> D-Xylulose. D-Arabitol + NAD+ <=> D-Xylulose + NADH + H+ (R05604, EC 1.1.1.11). Catalysed by D-arabinitol 4-dehydrogenase: ACP92_02215.
- D-Galactarate <=> 5-Dehydro-4-deoxy-D-glucarate. D-Galactarate <=> 5-Dehydro-4-deoxy-D-glucarate + H2O (R05608, EC 4.2.1.42). Catalysed by galactarate dehydratase: garD (ACP92_15800).
- (R,R)-Tartaric acid <=> 2-Hydroxy-3-oxosuccinate. (R,R)-Tartaric acid + NAD+ <=> 2-Hydroxy-3-oxosuccinate + NADH + H+ (R06180, EC 1.1.1.93). Catalysed by tartrate dehydrogenase/decarboxylase / D-malate dehydrogenase: ACP92_07380.
- 2-Fluorobenzoate <=> 2-Fluorocyclohexadiene-cis,cis-1,2-diol-1-carboxylate. 2-Fluorobenzoate + NADH + H+ + Oxygen <=> 2-Fluorocyclohexadiene-cis,cis-1,2-diol-1-carboxylate + NAD+ (R08100, EC 1.14.12.10). Catalysed by benzoate/toluate 1,2-dioxygenase subunit alpha: ACP92_06545; benzoate/toluate 1,2-dioxygenase subunit beta: ACP92_06550; benzoate/toluate 1,2-dioxygenase reductase component: ACP92_06555.
- 3-Fluorobenzoate <=> 5-Fluorocyclohexadiene-cis,cis-1,2-diol-1-carboxylate. 3-Fluorobenzoate + NADH + H+ + Oxygen <=> 5-Fluorocyclohexadiene-cis,cis-1,2-diol-1-carboxylate + NAD+ (R08109, EC 1.14.12.10). Catalysed by benzoate/toluate 1,2-dioxygenase subunit alpha: ACP92_06545; benzoate/toluate 1,2-dioxygenase subunit beta: ACP92_06550; benzoate/toluate 1,2-dioxygenase reductase component: ACP92_06555.
- 5-Fluorocyclohexadiene-cis,cis-1,2-diol-1-carboxylate <=> 4-Fluorocatechol. 5-Fluorocyclohexadiene-cis,cis-1,2-diol-1-carboxylate + NAD+ <=> 4-Fluorocatechol + NADH + CO2 + H+ (R08112, EC 1.3.1.25). Catalysed by dihydroxycyclohexadiene carboxylate dehydrogenase: benD.
- 4-Fluorocatechol <=> 3-Fluoro-cis,cis-muconate. 4-Fluorocatechol + Oxygen <=> 3-Fluoro-cis,cis-muconate (R08115, EC 1.13.11.1). Catalysed by catechol 1,2-dioxygenase: ACP92_06540, ACP92_18275.
- 3-Fluoro-cis,cis-muconate <=> 4-Fluoromuconolactone (R08116, EC 5.5.1.1). Catalysed by muconate cycloisomerase: ACP92_06535, ACP92_18270.
- 4-Fluoromuconolactone <=> 2-Maleylacetate. 4-Fluoromuconolactone + H2O <=> 2-Maleylacetate + Hydrofluoric acid (R08121, EC 3.1.1.45). Catalysed by carboxymethylenebutenolidase: ACP92_02270.
- 4-Fluorobenzoate <=> 4-Fluorocyclohexadiene-cis,cis-1,2-diol-1-carboxylate. 4-Fluorobenzoate + NADH + H+ + Oxygen <=> 4-Fluorocyclohexadiene-cis,cis-1,2-diol-1-carboxylate + NAD+ (R08110, EC 1.14.12.10). Catalysed by benzoate/toluate 1,2-dioxygenase subunit alpha: ACP92_06545; benzoate/toluate 1,2-dioxygenase subunit beta: ACP92_06550; benzoate/toluate 1,2-dioxygenase reductase component: ACP92_06555.
- 4-Fluorocyclohexadiene-cis,cis-1,2-diol-1-carboxylate <=> 4-Fluorocatechol. 4-Fluorocyclohexadiene-cis,cis-1,2-diol-1-carboxylate + NAD+ <=> 4-Fluorocatechol + NADH + CO2 + H+ (R08113, EC 1.3.1.25). Catalysed by dihydroxycyclohexadiene carboxylate dehydrogenase: benD.
- Ethanol <=> Acetaldehyde. Ethanol + Ubiquinone <=> Acetaldehyde + Ubiquinol (R09479, EC 1.1.5.5). Catalysed by alcohol dehydrogenase (quinone), cytochrome c subunit: ACP92_16735, ACP92_22370.
- FADH2 <=> FAD. FADH2 + NAD+ <=> FAD + NADH + H+ (R09748, EC 1.5.1.36). Catalysed by flavin reductase (NADH): ACP92_06700, ACP92_07435.
- Reduced riboflavin <=> Riboflavin. Reduced riboflavin + NAD+ <=> Riboflavin + NADH + H+ (R09750, EC 1.5.1.36). Catalysed by flavin reductase (NADH): ACP92_06700, ACP92_07435.
- 1D-chiro-Inositol <=> 1-Keto-D-chiro-inositol. 1D-chiro-Inositol + NAD+ <=> 1-Keto-D-chiro-inositol + NADH + H+ (R09951, EC 1.1.1.369). Catalysed by myo-inositol 2-dehydrogenase / D-chiro-inositol 1-dehydrogenase: ACP92_12090, ACP92_12095.
- Linamarin <=> Acetone cyanohydrin. Linamarin + H2O <=> Acetone cyanohydrin + beta-D-Glucose (R10040, EC 3.2.1.21). Catalysed by beta-glucosidase: ACP92_23910.
- Nitroalkane <=> Nitrite. Nitroalkane + H2O + Oxygen <=> Aldehyde + Nitrite + Hydrogen peroxide (R10388, EC 1.7.3.1). Catalysed by nitroalkane oxidase: ACP92_04690.
- Nitroalkane <=> Nitrite. Nitroalkane + H2O + Oxygen <=> Ketone + Nitrite + Hydrogen peroxide (R10389, EC 1.7.3.1). Catalysed by nitroalkane oxidase: ACP92_04690.
- 2-Dehydro-3-deoxy-L-fuconate <=> 2,4-Diketo-3-deoxy-L-fuconate. 2-Dehydro-3-deoxy-L-fuconate + NAD+ <=> 2,4-Diketo-3-deoxy-L-fuconate + NADH + H+ (R10690, EC 1.1.1.434). Catalysed by 2-dehydro-3-deoxy-L-fuconate 4-dehydrogenase: ACP92_19345.
- L-Allothreonine <=> L-2-Amino-3-oxobutanoic acid. L-Allothreonine + NADP+ <=> L-2-Amino-3-oxobutanoic acid + NADPH + H+ (R10851, EC 1.1.1.381). Catalysed by 3-hydroxy acid dehydrogenase / malonic semialdehyde reductase: ACP92_06130.
- (S)-2-Aminobutanoate <=> 2-Oxobutanoate. (S)-2-Aminobutanoate + 2-Oxoglutarate <=> 2-Oxobutanoate + L-Glutamate (R10991, EC 2.6.1.42). Catalysed by branched-chain amino acid aminotransferase: ACP92_03330.
- (S)-2-Aminobutanoate <=> gamma-L-Glutamyl-L-2-aminobutyrate. ATP + L-Glutamate + (S)-2-Aminobutanoate <=> ADP + Orthophosphate + gamma-L-Glutamyl-L-2-aminobutyrate (R10993, EC 6.3.2.2). Catalysed by glutamate---cysteine ligase: ACP92_00425, ACP92_07290.
- gamma-L-Glutamyl-L-2-aminobutyrate <=> Ophthalmate. ATP + gamma-L-Glutamyl-L-2-aminobutyrate + Glycine <=> ADP + Orthophosphate + Ophthalmate (R10994, EC 6.3.2.3). Catalysed by glutathione synthase: ACP92_00430.
- Oxamate <=> Oxalate. Oxamate + H2O <=> Oxalate + Ammonia (R11617, EC 3.5.1.126). Catalysed by oxamate amidohydrolase: ACP92_18865.
- H. pylori KDO2-lipid IVA <=> Stearoyl-KDO2-lipid IVA. Octadecanoyl-[acyl-carrier protein] + H. pylori KDO2-lipid IVA <=> Stearoyl-KDO2-lipid IVA + Acyl-carrier protein (R12193, EC 2.3.1.-). Catalysed by Kdo2-lipid IVA lauroyltransferase/acyltransferase: ACP92_21425, ACP92_21430.
- Acyl-[acyl-carrier protein] <=> Acyl phosphate. Acyl-[acyl-carrier protein] + Orthophosphate <=> Acyl phosphate + Acyl-carrier protein (R12240, EC 2.3.1.274). Catalysed by phosphate acyltransferase: ACP92_09575.
- Daidzin <=> Daidzein. Daidzin + H2O <=> Daidzein + beta-D-Glucose (R13051, EC 3.2.1.21). Catalysed by beta-glucosidase: ACP92_23910.
- beta-L-Fucopyranose <=> L-Fucono-1,5-lactone. beta-L-Fucopyranose + NADP+ <=> L-Fucono-1,5-lactone + NADPH + H+ (R13105, EC 1.1.1.435). Catalysed by L-fucose dehydrogenase: ACP92_05240.
- Acyl-[acyl-carrier protein] + Malonyl-[acyl-carrier protein] <=> 3-Oxoacyl-[acyl-carrier protein] + CO2 + Acyl-carrier protein (R02768, EC 2.3.1.179, 2.3.1.41). Catalysed by 3-oxoacyl-[acyl-carrier-protein] synthase I: ACP92_18510; 3-oxoacyl-[acyl-carrier-protein] synthase II: ACP92_09600, ACP92_18525.

[Other genes on the map]
- ACP92_16055: cbb3-type cytochrome c oxidase subunit I [K00404; EC 7.1.1.9]
- ACP92_16050: cbb3-type cytochrome c oxidase subunit II [K00405]
- ACP92_16040: cytochrome Cbb3 [K00406]
- ACP92_16045: cytochrome oxidase [K00407]
- ACP92_20225: ubiquinol-cytochrome C reductase [K00411; EC 7.1.1.8]
- ACP92_20220: cytochrome B [K00412]
- ACP92_20215: cytochrome C [K00413]
- ACP92_15345: membrane protein [K00424; EC 7.1.1.7]
- ACP92_05925: aminotransferase [K00507; EC 1.14.19.1]
- ACP92_21815: ATP synthase F0F1 subunit A [K02108]
- ACP92_21805: ATP synthase subunit B [K02109]
- ACP92_21810: ATP synthase F0F1 subunit C [K02110]
- ACP92_21795: ATP F0F1 synthase subunit alpha [K02111; EC 7.1.2.2, 7.2.2.1]
- ACP92_21785: ATP synthase F0F1 subunit beta [K02112; EC 7.1.2.2, 7.2.2.1]
- ACP92_21800: ATP synthase F0F1 subunit delta [K02113]
- ACP92_21780: ATP synthase subunit epsilon [K02114]
- ACP92_21790: ATP F0F1 synthase subunit gamma [K02115]
- ACP92_20760: cytochrome C oxidase assembly protein [K02258]
- ACP92_20765: cytochrome oxidase subunit I [K02274; EC 7.1.1.9]
- ACP92_11565: cytochrome c oxidase polypeptide II transmembrane protein [K02275; EC 7.1.1.9]
- ACP92_20770: cytochrome C oxidase subunit II [K02275; EC 7.1.1.9]
- ACP92_11555: cytochrome C oxidase subunit III [K02276; EC 7.1.1.9]
- ACP92_20750: MFS transporter [K02276; EC 7.1.1.9]
- ACP92_12305: cytochrome o ubiquinol oxidase subunit III [K02299]
- ACP92_12300: cytochrome O ubiquinol oxidase [K02300]
- ACP92_05110: ribose ABC transporter [K02431; EC 5.1.3.29]
- ACP92_02360: ADP-heptose--LPS heptosyltransferase [K02841; EC 2.4.99.23]
- ACP92_17775: ligase [K02847; EC 2.4.99.26]
- ACP92_17800: lipid A core--O-antigen ligase [K02847; EC 2.4.99.26]
- ACP92_01635: cell division protein [K03587; EC 3.4.16.4]
- ACP92_01995: peptidoglycan transglycosylase [K03814; EC 2.4.99.28]
- ACP92_19930: Rieske (2Fe-2S) protein [K03862; EC 1.14.13.82]
- ACP92_19925: Vanillate O-demethylase oxidoreductase [K03863]
- ACP92_08750: pyridine nucleotide-disulfide oxidoreductase [K03885; EC 1.6.5.9]
- ACP92_06970: penicillin-binding protein [K05366; EC 2.4.99.28, 3.4.16.4]
- ACP92_20870: penicillin-binding protein [K05366; EC 2.4.99.28, 3.4.16.4]
- ACP92_14720: penicillin-binding protein [K05367; EC 2.4.99.28]
- ACP92_23310: penicillin-binding protein [K05515; EC 3.4.16.4]
- ACP92_21510: cytochrome C550 [K07258; EC 3.4.16.4]
- ACP92_16870: D-alanyl-D-alanine carboxypeptidase [K07259; EC 3.4.16.4, 3.4.21.-]
- ACP92_05535: cytochrome C' [K08738]
- ACP92_23090: cytochrome C [K08738]
- ACP92_11745: ornithine monooxygenase [K10531; EC 1.14.13.195, 1.14.13.196]
- ACP92_11560: cytochrome C oxidase [K15408; EC 7.1.1.9]

[Modules complete in this genome]
- Valine/isoleucine biosynthesis, pyruvate => valine / 2-oxobutanoate => isoleucine (M00019)
- Serine biosynthesis, glycerate-3P => serine (M00020)
- Shikimate pathway, phosphoenolpyruvate + erythrose-4P => chorismate (M00022)
- Tryptophan biosynthesis, chorismate => tryptophan (M00023)
- Phenylalanine biosynthesis, chorismate => phenylpyruvate => phenylalanine (M00024)
- Tyrosine biosynthesis, chorismate => HPP => tyrosine (M00025)
- Riboflavin biosynthesis, plants and bacteria, GTP => riboflavin/FMN/FAD (M00125)
- Tetrahydrofolate biosynthesis, GTP => THF (M00126)
- Histidine biosynthesis, PRPP => histidine (M00026)
- Ornithine biosynthesis, glutamate => ornithine (M00028)
- De novo purine biosynthesis, PRPP + glutamine => IMP (M00048)
- Adenine ribonucleotide biosynthesis, IMP => ADP,ATP (M00049)
- Guanine ribonucleotide biosynthesis, IMP => GDP,GTP (M00050)
- Pyrimidine ribonucleotide biosynthesis, UMP => UDP/UTP,CDP/CTP (M00052)
- Cytochrome c oxidase, cbb3-type (M00156)
- Deoxyribonucleotide biosynthesis, ADP/GDP/CDP/UDP => dATP/dGTP/dCTP/dUTP (M00053)
- beta-Oxidation, acyl-CoA synthesis (M00086)
- CMP-KDO biosynthesis, ribulose-5P => CMP-KDO (M00063)
- Cytochrome bd ubiquinol oxidase (M00153)
- Tyrosine degradation, tyrosine => homogentisate (M00044)
- NADH:quinone oxidoreductase, prokaryotes (M00144)
- Succinate dehydrogenase, prokaryotes (M00149)
- Citrate cycle, first carbon oxidation, oxaloacetate => 2-oxoglutarate (M00010)
- Citrate cycle, second carbon oxidation, 2-oxoglutarate => oxaloacetate (M00011)
- Glyoxylate cycle (M00012)
- Glycolysis, core module involving three-carbon compounds (M00002)
- Gluconeogenesis, oxaloacetate => fructose-6P (M00003)
- PRPP biosynthesis, ribose-5P => PRPP (M00005)
- NAD biosynthesis, aspartate => quinolinate => NAD (M00115)
- Ubiquinone biosynthesis, prokaryotes, chorismate (+ polyprenyl-PP) => ubiquinol (M00117)
- Glutathione biosynthesis, glutamate => glutathione (M00118)
- Pantothenate biosynthesis, valine/L-aspartate => pantothenate (M00119)
- Pentose phosphate pathway, non-oxidative phase, fructose-6P => ribose-5P (M00007)
- Entner-Doudoroff pathway, glucose-6P => glyceraldehyde-3P + pyruvate (M00008)
- Citrate cycle (TCA cycle, Krebs cycle) (M00009)
- Proline biosynthesis, glutamate => proline (M00015)
- Lysine biosynthesis, succinyl-DAP pathway, aspartate => lysine (M00016)
- Threonine biosynthesis, aspartate => homoserine => threonine (M00018)
- Coenzyme A biosynthesis, pantothenate => CoA (M00120)
- Heme biosynthesis, plants and bacteria, glutamate => heme (M00121)
- Cobalamin biosynthesis, cobyrinate a,c-diamide => cobalamin (M00122)
- Biotin biosynthesis, pimeloyl-ACP/CoA => biotin (M00123)
- Cytochrome bc1 complex respiratory unit (M00151)
- Cytochrome c oxidase, prokaryotes (M00155)
- UDP-Glc biosynthesis, Glc => UDP-Glc (M00549)
- Galactonate degradation, De Ley-Doudoroff pathway, galactonate => glycerate-3P (M00552)
- Cytochrome o ubiquinol oxidase (M00417)
- Dissimilatory nitrate reduction, nitrate => ammonia (M00530)
- Benzoate degradation, benzoate => catechol / methylbenzoate => methylcatechol (M00551)
- Nicotinate degradation, nicotinate => fumarate (M00622)
- Catechol ortho-cleavage, catechol => 3-oxoadipate (M00568)
- Isoleucine biosynthesis, threonine => 2-oxobutanoate => isoleucine (M00570)
- F-type ATPase, prokaryotes and chloroplasts (M00157)
- Phosphate acetyltransferase-acetate kinase pathway, acetyl-CoA => acetate (M00579)
- Leucine biosynthesis, 2-oxoisovalerate => 2-oxoisocaproate (M00432)
- Fatty acid biosynthesis, initiation (M00082)
- Fatty acid biosynthesis, elongation (M00083)
- CAM (Crassulacean acid metabolism), dark (M00168)
- Pyruvate oxidation, pyruvate => acetyl-CoA (M00307)
- beta-Oxidation (M00087)
- Phosphatidylethanolamine (PE) biosynthesis, PA => PS => PE (M00093)
- Nitrogen fixation, nitrogen => ammonia (M00175)
- Arginine biosynthesis, ornithine => arginine (M00844)
- Lipoic acid biosynthesis, plants and bacteria, octanoyl-ACP => dihydrolipoyl-E2/H (M00881)
- Molybdenum cofactor biosynthesis, GTP => molybdenum cofactor (M00880)
- Pyrimidine deoxyribonucleotide biosynthesis, UDP => dTTP (M00938)
- Proline degradation, proline => glutamate (M00970)
- Guanine ribonucleotide degradation, GMP => Urate (M00959)
- UDP-GlcNAc biosynthesis, prokaryotes, Fru-6P => UDP-GlcNAc (M00909)
- Adenine ribonucleotide degradation, AMP => Urate (M00958)
- UDP-MurNAc biosynthesis, Fru-6P => UDP-MurNAc (M00995)
- GDP-DDmanHep biosynthesis, sedoheptulose-7P => GDP-DDmanHep (M01028)
- UDP-GalNAcA biosynthesis, UDP-GlcNAc => UDP-GalNAcA (M01036)
- PreQ1 biosynthesis, GTP => 7-Aminomethyl-7-deazaguanine (M00988)
- UDP-QuiNAc biosynthesis, UDP-GlcNAc => UDP-QuiNAc (M01009)
- UDP-MurNAc biosynthesis, anhMurNAc => UDP-MurNAc (M00996)
- Methylcitrate cycle (M00982)
- GDP-Man biosynthesis, Fru-6P => GDP-Man (M01000)

[Related pathways]
- Glycolysis / Gluconeogenesis; Citrate cycle (TCA cycle); Pentose phosphate pathway; Pentose and glucuronate interconversions; Fructose and mannose metabolism; Galactose metabolism; Ascorbate and aldarate metabolism; Fatty acid biosynthesis; Fatty acid degradation; Ubiquinone and other terpenoid-quinone biosynthesis; Oxidative phosphorylation; Arginine biosynthesis; Purine metabolism; Pyrimidine metabolism; Alanine, aspartate and glutamate metabolism; Glycine, serine and threonine metabolism; Monobactam biosynthesis; Cysteine and methionine metabolism; Valine, leucine and isoleucine degradation; Valine, leucine and isoleucine biosynthesis; Lysine biosynthesis; Lysine degradation; Arginine and proline metabolism; Carbapenem biosynthesis; Histidine metabolism; Tyrosine metabolism; Phenylalanine metabolism; Chlorocyclohexane and chlorobenzene degradation; Benzoate degradation; Fluorobenzoate degradation; Tryptophan metabolism; Phenylalanine, tyrosine and tryptophan biosynthesis; Novobiocin biosynthesis; beta-Alanine metabolism; Taurine and hypotaurine metabolism; Selenocompound metabolism; Cyanoamino acid metabolism; D-Amino acid metabolism; Glutathione metabolism; Starch and sucrose metabolism; Amino sugar and nucleotide sugar metabolism; Streptomycin biosynthesis; Polyketide sugar unit biosynthesis; Lipopolysaccharide biosynthesis; O-Antigen nucleotide sugar biosynthesis; Exopolysaccharide biosynthesis; Peptidoglycan biosynthesis; Teichoic acid biosynthesis; Glycerolipid metabolism; Inositol phosphate metabolism; Glycerophospholipid metabolism; Ether lipid metabolism; alpha-Linolenic acid metabolism; Pyruvate metabolism; Xylene degradation; Toluene degradation; Chloroalkane and chloroalkene degradation; Naphthalene degradation; Aminobenzoate degradation; Glyoxylate and dicarboxylate metabolism; Nitrotoluene degradation; Propanoate metabolism; Styrene degradation; Butanoate metabolism; C5-Branched dibasic acid metabolism; One carbon pool by folate; Methane metabolism; Carbon fixation by Calvin cycle; Other carbon fixation pathways; Thiamine metabolism; Riboflavin metabolism; Vitamin B6 metabolism; Nicotinate and nicotinamide metabolism; Pantothenate and CoA biosynthesis; Biotin metabolism; Lipoic acid metabolism; Folate biosynthesis; Atrazine degradation; Porphyrin metabolism; Terpenoid backbone biosynthesis; Carotenoid biosynthesis; Pinene, camphor and geraniol degradation; Nitrogen metabolism; Sulfur metabolism; Caprolactam degradation; Degradation of flavonoids; Biosynthesis of various plant secondary metabolites; Biosynthesis of unsaturated fatty acids
